One subsystem of 725.21 (emmamglass/Bacterial_Pathogens_GENRE_Database), a genome-scale metabolic model of Haemophilus influenzae biotype aegyptius: 3 reactions and 1 gene.
The model file names no subsystems; reactions are grouped by the subsystem or pathway that their identifiers have in BiGG, VMH, KEGG or MetaCyc, so a group may be only a fragment of its pathway.
Identifiers like sclf:BB341_13950 are KEGG genes, often of other species, which seem to stand in for this genome's matching genes.

1. Deoxyamidinoproclavaminate,2-Oxoglutarate:Oxygen Oxidoreductase (3-Hydroxylating), EC 1.14.11.21
   Deoxyamidinoproclavaminate + O2 + 2-Oxoglutarate -> Amidinoproclavaminate + CO2 + Succinate  (cytosol)
   Genes: sclf:BB341_13950

2. Proclavaminate,2-Oxoglutarate:Oxygen Oxidoreductase (Cyclyzing), EC 1.14.11.21
   Proclavaminate + O2 + 2-Oxoglutarate -> Dihydroclavaminate + H2O + CO2 + Succinate  (cytosol)
   Genes: sclf:BB341_13950

3. Dihydroclavaminate,2-Oxoglutarate:Oxygen Oxidoreductase (Desaturating), EC 1.14.11.21
   Dihydroclavaminate + O2 + 2-Oxoglutarate -> Clavaminate + H2O + CO2 + Succinate  (cytosol)
   Genes: sclf:BB341_13950

Subsystem: Clavulanic acid biosynthesis